One subsystem of Path2Models BMID000000141251, a genome-scale metabolic model of Acetobacter pasteurianus IFO 3283-03: 3 reactions and 2 genes.
The model assigns no subsystems; reactions are grouped by the KEGG pathway of their KEGG reaction, so a group may be only a fragment of its pathway. Arrows are two-way because the pipeline did not curate directions.

reaction | equation | compartment | EC | gene rule | PMID
dienelactone hydrolase | H2O + 3-Chloro-2-methyldienelactone <=> H(+) + 3-chloro-2-methyl-maleylacetate | intracellular | 3.1.1.45 | APA03_17850 | -
dienelactone hydrolase | H2O + 2-chloro-5-methyl-dienelactone <=> H(+) + 2-chloro-5-methyl-maleylacetate | intracellular | 3.1.1.-, 3.1.1.45 | APA03_17850 | -
Toluene,NADPH:oxogen oxidoreductase (3-hydroxylating) | H2O + 3-phenylphenol + NADP(+) <=> H(+) + dioxygen + NADPH + toluene | intracellular | 1.14.13.- | APA03_26230 | -

Genes: APA03_17850, APA03_26230

Subsystem: Toluene degradation